# Cardiolipin Biosynthesis CL(8:0/13:0/15:0/24:0) (SMP0668841)

Organism: Rattus norvegicus
Category: Metabolite Pathway / Metabolic
Propagated by homology from SMP0227583

## Description
Cardiolipin (CL) is an important component of the inner mitochondrial membrane where it constitutes about 20% of the total lipid composition. It is essential for the optimal function of numerous enzymes that are involved in mitochondrial energy metabolism (Wikipedia). Cardiolipin biosynthesis occurs mainly in the mitochondria, but there also exists an alternative synthesis route for CDP-diacylglycerol that takes place in the endoplasmic reticulum. This second route may supplement this pathway. All membrane-localized enzymes are coloured dark green in the image. First, dihydroxyacetone phosphate (or glycerone phosphate) from glycolysis is used by the cytosolic enzyme glycerol-3-phosphate dehydrogenase [NAD(+)] to synthesize sn-glycerol 3-phosphate. Second, the mitochondrial outer membrane enzyme glycerol-3-phosphate acyltransferase esterifies an acyl-group to the sn-1 position of sn-glycerol 3-phosphate to form 1-acyl-sn-glycerol 3-phosphate (lysophosphatidic acid or LPA). Third, the enzyme 1-acyl-sn-glycerol-3-phosphate acyltransferase converts LPA into phosphatidic acid (PA or 1,2-diacyl-sn-glycerol 3-phosphate) by esterifying an acyl-group to the sn-2 position of the glycerol backbone. PA is then transferred to the inner mitochondrial membrane to continue cardiolipin synthesis. Fourth, magnesium-dependent phosphatidate cytidylyltransferase catalyzes the conversion of PA into CDP-diacylglycerol. Fifth, CDP-diacylglycerol--glycerol-3-phosphate 3-phosphatidyltransferase synthesizes phosphatidylglycerophosphate (PGP). Sixth, phosphatidylglycerophosphatase and protein-tyrosine phosphatase dephosphorylates PGP to form phosphatidylglycerol (PG). Last, cardiolipin synthase catalyzes the synthesis of cardiolipin by transferring a phosphatidyl group from a second CDP-diacylglycerol to PG. It requires a divalent metal cation cofactor.

## References
PMID 15057822, PMID 22673903, PMID 15489334, PMID 15632090